Chondroitin sulfate degradation in Homo sapiens
Subsystem of blankName (saracardoso/Metabolic_Models), a genome-scale metabolic model of Homo sapiens. It holds 44 reactions and 17 genes.

1. MAR07501
   chondroitin sulfate A (GalNAc4S-GlcA) proteoglycan + H2O => [protein]-L-serine + chondroitin sulfate A (GalNAc4S-GlcA), free chain  (lysosome)

2. MAR07502, EC 3.1.6.12
   chondroitin sulfate A (GalNAc4S-GlcA), free chain + H2O => chondroitin sulfate A (GalNAc4S-GlcA), degradation product 1 + H+ + sulfate  (lysosome)
   Genes: ARSB

3. MAR07504, EC 3.2.1.52
   chondroitin sulfate A (GalNAc4S-GlcA), degradation product 1 + H2O => chondroitin sulfate A (GalNAc4S-GlcA), degradation product 2 + N-acetylgalactosamine  (lysosome)
   Genes: HEXB or HEXD or HEXA

4. MAR07505, EC 3.2.1.31
   chondroitin sulfate A (GalNAc4S-GlcA), degradation product 2 + H2O => chondroitin sulfate A (GalNAc4S-GlcA), degradation product 3 + glucuronate  (lysosome)
   Genes: KL or GUSB

5. MAR07506, EC 3.1.6.12
   chondroitin sulfate A (GalNAc4S-GlcA), degradation product 3 + H2O => chondroitin sulfate A (GalNAc4S-GlcA), degradation product 4 + H+ + sulfate  (lysosome)
   Genes: ARSB

6. MAR07507, EC 3.2.1.35, 3.2.1.52
   chondroitin sulfate A (GalNAc4S-GlcA), degradation product 4 + H2O => chondroitin sulfate A (GalNAc4S-GlcA), degradation product 5 + N-acetylgalactosamine  (lysosome)
   Genes: HEXB or HYAL2 or HYAL4 or SPAM1 or HYAL1 or HEXD or HYAL3 or HEXA

7. MAR07508
   chondroitin sulfate A (GalNAc4S-GlcA), degradation product 5 + 4 H2O => D-xylose + 2 galactose + glucuronate + H+ + sulfate  (lysosome)

8. MAR07503, EC 3.2.1.35, 3.2.1.52
   chondroitin sulfate A (GalNAc4S-GlcA), free chain + 2 H2O => chondroitin sulfate A (GalNAc4S-GlcA), degradation product 2 + H+ + N-acetylgalactosamine + sulfate  (lysosome)
   Genes: HEXB or HYAL2 or HYAL4 or SPAM1 or HYAL1 or HEXD or HYAL3 or HEXA Closed in the default model.

9. MAR07513
   chondroitin sulfate B - dermatan sulfate (IdoA2S-GalNAc4S) proteoglycan + H2O => [protein]-L-serine + chondroitin sulfate B - dermatan sulfate (IdoA2S-GalNAc4S), free chain  (lysosome)

10. MAR07514, EC 3.1.6.12
   chondroitin sulfate B - dermatan sulfate (IdoA2S-GalNAc4S), free chain + H2O => chondroitin sulfate B - dermatan sulfate (IdoA2S-GalNAc4S), degradation product 1 + H+ + sulfate  (lysosome)
   Genes: ARSB

11. MAR07516, EC 3.2.1.52
   chondroitin sulfate B - dermatan sulfate (IdoA2S-GalNAc4S), degradation product 1 + H2O => chondroitin sulfate B - dermatan sulfate (IdoA2S-GalNAc4S), degradation product 2 + N-acetylgalactosamine  (lysosome)
   Genes: HEXB or HEXD or HEXA

12. MAR07517, EC 3.1.6.13
   chondroitin sulfate B - dermatan sulfate (IdoA2S-GalNAc4S), degradation product 2 + H2O => chondroitin sulfate B - dermatan sulfate (IdoA2S-GalNAc4S), degradation product 3 + H+ + sulfate  (lysosome)
   Genes: IDS

13. MAR07518, EC 3.2.1.76
   chondroitin sulfate B - dermatan sulfate (IdoA2S-GalNAc4S), degradation product 3 + H2O => chondroitin sulfate A (GalNAc4S-GlcA), degradation product 3 + L-iduronic acid  (lysosome)
   Genes: IDUA

14. MAR07515, EC 3.2.1.35, 3.2.1.52
   chondroitin sulfate B - dermatan sulfate (IdoA2S-GalNAc4S), free chain + 2 H2O => chondroitin sulfate B - dermatan sulfate (IdoA2S-GalNAc4S), degradation product 2 + H+ + N-acetylgalactosamine + sulfate  (lysosome)
   Genes: HEXB or HYAL2 or HYAL4 or SPAM1 or HYAL1 or HEXD or HYAL3 or HEXA Closed in the default model.

15. MAR07525
   chondroitin sulfate C (GalNAc6S-GlcA) proteoglycan + H2O => [protein]-L-serine + chondroitin sulfate C (GalNAc6S-GlcA), free chain  (lysosome)

16. MAR07526, EC 3.1.6.4, 3.2.1.18, 3.2.1.23, 3.4.16.5
   chondroitin sulfate C (GalNAc6S-GlcA), free chain + H2O => chondroitin sulfate C (GalNAc6S-GlcA), degradation product 1 + H+ + sulfate  (lysosome)
   Genes: CTSA and GALNS and GLB1 and NEU1

17. MAR07528, EC 3.2.1.52
   chondroitin sulfate C (GalNAc6S-GlcA), degradation product 1 + H2O => chondroitin sulfate C (GalNAc6S-GlcA), degradation product 2 + N-acetylgalactosamine  (lysosome)
   Genes: HEXB or HEXD or HEXA

18. MAR07529, EC 3.2.1.31
   chondroitin sulfate C (GalNAc6S-GlcA), degradation product 2 + H2O => chondroitin sulfate C (GalNAc6S-GlcA), degradation product 3 + glucuronate  (lysosome)
   Genes: KL or GUSB

19. MAR07530, EC 3.1.6.4, 3.2.1.18, 3.2.1.23, 3.4.16.5
   chondroitin sulfate C (GalNAc6S-GlcA), degradation product 3 + H2O => chondroitin sulfate C (GalNAc6S-GlcA), degradation product 4 + H+ + sulfate  (lysosome)
   Genes: CTSA and GALNS and GLB1 and NEU1

20. MAR07532, EC 3.2.1.52
   chondroitin sulfate C (GalNAc6S-GlcA), degradation product 4 + H2O => chondroitin sulfate C (GalNAc6S-GlcA), degradation product 5 + N-acetylgalactosamine  (lysosome)
   Genes: HEXB or HEXD or HEXA

21. MAR07533
   chondroitin sulfate C (GalNAc6S-GlcA), degradation product 5 + 4 H2O => D-xylose + 2 galactose + glucuronate + H+ + sulfate  (lysosome)

22. MAR07531, EC 3.2.1.52
   chondroitin sulfate C (GalNAc6S-GlcA), degradation product 3 + 2 H2O => chondroitin sulfate C (GalNAc6S-GlcA), degradation product 5 + H+ + N-acetylgalactosamine + sulfate  (lysosome)
   Genes: HEXB or HEXD or HEXA

23. MAR07527, EC 3.2.1.52
   chondroitin sulfate C (GalNAc6S-GlcA), free chain + 2 H2O => chondroitin sulfate C (GalNAc6S-GlcA), degradation product 2 + H+ + N-acetylgalactosamine + sulfate  (lysosome)
   Genes: HEXB or HEXD or HEXA

24. MAR07541
   chondroitin sulfate D (GlcNAc6S-GlcA2S) proteoglycan + H2O => [protein]-L-serine + chondroitin sulfate D (GlcNAc6S-GlcA2S), free chain  (lysosome)

25. MAR07542, EC 3.1.6.4, 3.2.1.18, 3.2.1.23, 3.4.16.5
   chondroitin sulfate D (GlcNAc6S-GlcA2S), free chain + H2O => chondroitin sulfate D (GlcNAc6S-GlcA2S), degradation product 1 + H+ + sulfate  (lysosome)
   Genes: CTSA and GALNS and GLB1 and NEU1

26. MAR07544, EC 3.2.1.52
   chondroitin sulfate D (GlcNAc6S-GlcA2S), degradation product 1 + H2O => chondroitin sulfate D (GlcNAc6S-GlcA2S), degradation product 2 + N-acetylgalactosamine  (lysosome)
   Genes: HEXB or HEXD or HEXA

27. MAR07545
   chondroitin sulfate D (GlcNAc6S-GlcA2S), degradation product 2 + H2O => chondroitin sulfate D (GlcNAc6S-GlcA2S), degradation product 3 + H+ + sulfate  (lysosome)

28. MAR07546, EC 3.2.1.31
   chondroitin sulfate D (GlcNAc6S-GlcA2S), degradation product 3 + H2O => chondroitin sulfate D (GlcNAc6S-GlcA2S), degradation product 4 + glucuronate  (lysosome)
   Genes: KL or GUSB

29. MAR07547, EC 3.1.6.4, 3.2.1.18, 3.2.1.23, 3.4.16.5
   chondroitin sulfate D (GlcNAc6S-GlcA2S), degradation product 4 + H2O => chondroitin sulfate D (GlcNAc6S-GlcA2S), degradation product 5 + H+ + sulfate  (lysosome)
   Genes: CTSA and GALNS and GLB1 and NEU1

30. MAR07549, EC 3.2.1.52
   chondroitin sulfate D (GlcNAc6S-GlcA2S), degradation product 5 + H2O => chondroitin sulfate D (GlcNAc6S-GlcA2S), degradation product 6 + N-acetylgalactosamine  (lysosome)
   Genes: HEXB or HEXD or HEXA

31. MAR07550
   chondroitin sulfate D (GlcNAc6S-GlcA2S), degradation product 6 + H2O => chondroitin sulfate C (GalNAc6S-GlcA), degradation product 5 + H+ + sulfate  (lysosome)

32. MAR07548, EC 3.2.1.52
   chondroitin sulfate D (GlcNAc6S-GlcA2S), degradation product 4 + 2 H2O => chondroitin sulfate D (GlcNAc6S-GlcA2S), degradation product 6 + H+ + N-acetylgalactosamine + sulfate  (lysosome)
   Genes: HEXB or HEXD or HEXA

33. MAR07543, EC 3.2.1.52
   chondroitin sulfate D (GlcNAc6S-GlcA2S), free chain + 2 H2O => chondroitin sulfate D (GlcNAc6S-GlcA2S), degradation product 2 + H+ + N-acetylgalactosamine + sulfate  (lysosome)
   Genes: HEXB or HEXD or HEXA

34. MAR07557
   chondroitin sulfate E (GalNAc4,6diS-GlcA) proteoglycan + H2O => [protein]-L-serine + chondroitin sulfate E (GalNAc4,6diS-GlcA), free chain  (lysosome)

35. MAR07558, EC 3.1.6.12
   chondroitin sulfate E (GalNAc4,6diS-GlcA), free chain + H2O => chondroitin sulfate E (GalNAc4,6diS-GlcA), degradation product 1 + H+ + sulfate  (lysosome)
   Genes: ARSB

36. MAR07560, EC 3.1.6.4, 3.2.1.18, 3.2.1.23, 3.4.16.5
   chondroitin sulfate E (GalNAc4,6diS-GlcA), degradation product 1 + H2O => chondroitin sulfate E (GalNAc4,6diS-GlcA), degradation product 2 + H+ + sulfate  (lysosome)
   Genes: CTSA and GALNS and GLB1 and NEU1

37. MAR07561, EC 3.2.1.52
   chondroitin sulfate E (GalNAc4,6diS-GlcA), degradation product 2 + H2O => chondroitin sulfate E (GalNAc4,6diS-GlcA), degradation product 3 + N-acetylgalactosamine  (lysosome)
   Genes: HEXB or HEXD or HEXA

38. MAR07562, EC 3.2.1.31
   chondroitin sulfate E (GalNAc4,6diS-GlcA), degradation product 3 + H2O => chondroitin sulfate E (GalNAc4,6diS-GlcA), degradation product 4 + glucuronate  (lysosome)
   Genes: KL or GUSB

39. MAR07563, EC 3.2.1.52
   chondroitin sulfate E (GalNAc4,6diS-GlcA), degradation product 4 + 3 H2O => chondroitin sulfate E (GalNAc4,6diS-GlcA), degradation product 7 + 2 H+ + N-acetylgalactosamine + 2 sulfate  (lysosome)
   Genes: HEXB or HEXD or HEXA

40. MAR07567
   chondroitin sulfate E (GalNAc4,6diS-GlcA), degradation product 7 + 5 H2O => D-xylose + 2 galactose + glucuronate + 2 H+ + 2 sulfate  (lysosome)

41. MAR07564, EC 3.1.6.12
   chondroitin sulfate E (GalNAc4,6diS-GlcA), degradation product 4 + H2O => chondroitin sulfate E (GalNAc4,6diS-GlcA), degradation product 5 + H+ + sulfate  (lysosome)
   Genes: ARSB

42. MAR07565, EC 3.4.16.5, 3.2.1.35, 3.1.6.4, 3.2.1.23
   chondroitin sulfate E (GalNAc4,6diS-GlcA), degradation product 5 + H2O => chondroitin sulfate E (GalNAc4,6diS-GlcA), degradation product 6 + H+ + sulfate  (lysosome)
   Genes: CTSA or HYAL2 or HYAL4 or SPAM1 or HYAL1 or GALNS or GLB1 or HYAL3

43. MAR07566, EC 3.2.1.52
   chondroitin sulfate E (GalNAc4,6diS-GlcA), degradation product 6 + H2O => chondroitin sulfate E (GalNAc4,6diS-GlcA), degradation product 7 + N-acetylgalactosamine  (lysosome)
   Genes: HEXB or HEXD or HEXA

44. MAR07559, EC 3.2.1.35, 3.2.1.52
   chondroitin sulfate E (GalNAc4,6diS-GlcA), free chain + 3 H2O => chondroitin sulfate E (GalNAc4,6diS-GlcA), degradation product 3 + 2 H+ + N-acetylgalactosamine + 2 sulfate  (lysosome)
   Genes: HEXB or HYAL2 or HYAL4 or SPAM1 or HYAL1 or HEXD or HYAL3 or HEXA Closed in the default model.